De Novo Triacylglycerol Biosynthesis TG(24:1(15Z)/16:1(9Z)/20:4(8Z,11Z,14Z,17Z)) (SMP0023890, PW024765)

Organism: Homo sapiens
Category: Metabolic

Summary:
A triglyceride (TG, triacylglycerol, TAG, or triacylglyceride) is an ester derived from glycerol and three fatty acids. Triglycerides are the main constituents of body fat in humans and other animals, as well as vegetable fat. They are also present in the blood to enable the bidirectional transference of adipose fat and blood glucose from the liver, and are a major component of human skin oils. (Wikipedia) De novo biosynthesis of triglycerides is also known as the phosphatidic acid pathway, and it is mainly associated with the liver and adipose tissue. All membrane-localized enzymes are coloured dark green in the image. First, dihydroxyacetone phosphate (or glycerone phosphate) from glycolysis is used by the cytosolic enzyme glycerol-3-phosphate dehydrogenase [NAD(+)] to synthesize sn-glycerol 3-phosphate. Second, the mitochondrial outer membrane enzyme glycerol-3-phosphate acyltransferase esterifies an acyl-group to the sn-1 position of sn-glycerol 3-phosphate to form 1-acyl-sn-glycerol 3-phosphate (lysophosphatidic acid or LPA). The next three steps are localized to the endoplasmic reticulum membrane. The enzyme 1-acyl-sn-glycerol-3-phosphate acyltransferase converts LPA into phosphatidic acid (1,2-diacyl-sn-glycerol 3-phosphate) by esterifying an acyl-group to the sn-2 position of the glycerol backbone. Next, magnesium-dependent phosphatidate phosphatase catalyzes the conversion of phosphatidic acid into diacylglycerol. Last, the enzyme diacylglycerol O-acyltransferase synthesizes triacylglycerol from diacylglycerol and a fatty acyl-CoA.

Reactions:
1. NADH + Dihydroxyacetone phosphate + Hydrogen Ion => NAD + Glycerol 3-phosphate; enzyme: Glycerol-3-phosphate dehydrogenase [NAD(+)], cytoplasmic (GPD1)
2. Nervonoyl-CoA + Glycerol 3-phosphate => Coenzyme A + LPA(24:1(15Z)/0:0); enzyme: Glycerol-3-phosphate acyltransferase 1, mitochondrial (GPAM)
3. LPA(24:1(15Z)/0:0) + Palmitoleyl-CoA => Coenzyme A + PA(24:1(15Z)/16:1(9Z)); enzyme: 1-acyl-sn-glycerol-3-phosphate acyltransferase alpha (AGPAT1)
4. Water + PA(24:1(15Z)/16:1(9Z)) => DG(24:1(15Z)/16:1(9Z)/0:0) + Phosphate; enzyme: Phosphatidate phosphatase LPIN1 (LPIN1)
5. DG(24:1(15Z)/16:1(9Z)/0:0) + Eicosatetraenoyl-CoA => Coenzyme A + TG(24:1(15Z)/16:1(9Z)/20:4(8Z,11Z,14Z,17Z)); enzyme: Diacylglycerol O-acyltransferase 1 (DGAT1)

Linked pathways:
Glycolysis via Dihydroxyacetone phosphate

Proteins:
Glycerol-3-phosphate acyltransferase 1, mitochondrial (GPAM, Q9HCL2); Glycerol-3-phosphate dehydrogenase [NAD(+)], cytoplasmic (GPD1, P21695); 1-acyl-sn-glycerol-3-phosphate acyltransferase alpha (AGPAT1, Q99943); Diacylglycerol O-acyltransferase 1 (DGAT1, O75907); Phosphatidate phosphatase LPIN1 (LPIN1, Q14693)

Metabolites:
Coenzyme A; DG(24:1(15Z)/16:1(9Z)/0:0); Dihydroxyacetone phosphate; Eicosatetraenoyl-CoA; Glycerol 3-phosphate; Hydrogen Ion; LPA(24:1(15Z)/0:0); NAD; NADH; Nervonoyl-CoA; PA(24:1(15Z)/16:1(9Z)); Palmitoleyl-CoA; Phosphate; TG(24:1(15Z)/16:1(9Z)/20:4(8Z,11Z,14Z,17Z)); Water

References:
PMID 18238778, PMID 21873652, PMID 16214399, PMID 8944226, PMID 24549054, PMID 7772607, PMID 14702039, PMID 17974005